Vitamin A metabolism in Homo sapiens
Subsystem of blankName (saracardoso/Metabolic_Models), a genome-scale metabolic model of Homo sapiens. It holds 6 reactions and 7 genes.

1. Lecithin Retinol Acyltransferase
   PC-LD pool + retinol => 2-lysolecithin pool + retinyl-ester  (cytosol)
   Genes: LRAT
   Evidence: PMID 14596594, 1503811, 15474300 Closed in the default model.

2. Lecithin Retinol Acyltransferase (11-Cis), EC 1.14.14.1
   11-cis-retinol + PC-LD pool => 2-lysolecithin pool + retinyl-ester  (cytosol)
   Evidence: PMID 1503811

3. Lecithin Retinol Acyltransferase (9-Cis), EC 5.4.99.7
   9-cis-retinol + PC-LD pool => 2-lysolecithin pool + Fatty Acid 9-Cis-Retinol  (cytosol)
   Evidence: PMID 1503811 Closed in the default model.

4. Retinol Dehydrogenase (9-Cis, NADPH), EC 1.1.1.105
   9-cis-retinol + NADP+ => 9-cis-retinal + H+ + NADPH  (cytosol)
   Genes: RDH11 or RDH8 or RDH12 or RDH13 or SDR16C5 or RDH14
   Evidence: PMID 12226107, 12372410, 12435598, 1503811, 15258582, 15322982 Closed in the default model.

5. RE1906C, EC 2.5.1.18
   9-cis-retinal + H+ + NADPH + O2 => 4-OH-retinal + H2O + NADP+  (cytosol)
   Evidence: PMID 9647871 Closed in the default model.

6. RE1905C, EC 2.5.1.18
   11-cis-retinal + H+ + NADPH + O2 => 4-OH-9-cis-retinal + H2O + NADP+  (cytosol)
   Evidence: PMID 9647871 Closed in the default model.